Fatty acid metabolism - Lachnoclostridium sp. YL32
KEGG pathway lacy01212
Organism: Lachnoclostridium sp. YL32 (Prokaryotes > Bacteria > Clostridia > Lachnoclostridium)
Projected from a reference pathway through KEGG orthologs, so not all of it need apply to this organism.
Class: Pathway map

Fatty acid biosynthesis, elongation (module M00083, complete in this genome)
1) Acetyl-[acyl-carrier protein] + Malonyl-[acyl-carrier protein] => Acetoacetyl-[acp]. Acetyl-[acyl-carrier protein] + Malonyl-[acyl-carrier protein] <=> Acetoacetyl-[acp] + CO2 + Acyl-carrier protein (R04355, EC 2.3.1.179). Catalysed by 3-oxoacyl-[acyl-carrier-protein] synthase II: A4V08_16280.
2) Acetoacetyl-[acp] => (3R)-3-Hydroxybutanoyl-[acyl-carrier protein]. (3R)-3-Hydroxybutanoyl-[acyl-carrier protein] + NADP+ <=> Acetoacetyl-[acp] + NADPH + H+ (R04533, EC 1.1.1.100). Catalysed by 3-oxoacyl-[acyl-carrier protein] reductase: A4V08_07510, A4V08_16285, A4V08_21730, A4V08_22285.
3) (3R)-3-Hydroxybutanoyl-[acyl-carrier protein] => But-2-enoyl-[acyl-carrier protein]. (3R)-3-Hydroxybutanoyl-[acyl-carrier protein] <=> But-2-enoyl-[acyl-carrier protein] + H2O (R04428, EC 4.2.1.59). Catalysed by 3-hydroxyacyl-[acyl-carrier-protein] dehydratase: A4V08_16270.
4) But-2-enoyl-[acyl-carrier protein] => Butyryl-[acp]. Butyryl-[acp] + NAD+ <=> But-2-enoyl-[acyl-carrier protein] + NADH + H+ (R04429, EC 1.3.1.9). Catalysed by enoyl-[acyl-carrier protein] reductase II: A4V08_16295.
5) Butyryl-[acp] + Malonyl-[acyl-carrier protein] => 3-Oxohexanoyl-[acp]. Butyryl-[acp] + Malonyl-[acyl-carrier protein] <=> 3-Oxohexanoyl-[acp] + CO2 + Acyl-carrier protein (R04952, EC 2.3.1.179). Catalysed by 3-oxoacyl-[acyl-carrier-protein] synthase II: A4V08_16280.
6) 3-Oxohexanoyl-[acp] => (3R)-3-Hydroxyhexanoyl-[acyl-carrier protein]. (3R)-3-Hydroxyhexanoyl-[acyl-carrier protein] + NADP+ <=> 3-Oxohexanoyl-[acp] + NADPH + H+ (R04953, EC 1.1.1.100). Catalysed by 3-oxoacyl-[acyl-carrier protein] reductase: A4V08_07510, A4V08_16285, A4V08_21730, A4V08_22285.
7) (3R)-3-Hydroxyhexanoyl-[acyl-carrier protein] => trans-Hex-2-enoyl-[acp]. (3R)-3-Hydroxyhexanoyl-[acyl-carrier protein] <=> trans-Hex-2-enoyl-[acp] + H2O (R04954, EC 4.2.1.59). Catalysed by 3-hydroxyacyl-[acyl-carrier-protein] dehydratase: A4V08_16270.
8) trans-Hex-2-enoyl-[acp] => Hexanoyl-[acp]. Hexanoyl-[acp] + NAD+ <=> trans-Hex-2-enoyl-[acp] + NADH + H+ (R04955, EC 1.3.1.9). Catalysed by enoyl-[acyl-carrier protein] reductase II: A4V08_16295.
9) Hexanoyl-[acp] + Malonyl-[acyl-carrier protein] => 3-Oxooctanoyl-[acp]. Hexanoyl-[acp] + Malonyl-[acyl-carrier protein] <=> 3-Oxooctanoyl-[acp] + CO2 + Acyl-carrier protein (R04957, EC 2.3.1.179). Catalysed by 3-oxoacyl-[acyl-carrier-protein] synthase II: A4V08_16280.
10) 3-Oxooctanoyl-[acp] => (3R)-3-Hydroxyoctanoyl-[acyl-carrier protein]. (3R)-3-Hydroxyoctanoyl-[acyl-carrier protein] + NADP+ <=> 3-Oxooctanoyl-[acp] + NADPH + H+ (R04536, EC 1.1.1.100). Catalysed by 3-oxoacyl-[acyl-carrier protein] reductase: A4V08_07510, A4V08_16285, A4V08_21730, A4V08_22285.
11) (3R)-3-Hydroxyoctanoyl-[acyl-carrier protein] => trans-Oct-2-enoyl-[acp]. (3R)-3-Hydroxyoctanoyl-[acyl-carrier protein] <=> trans-Oct-2-enoyl-[acp] + H2O (R04537, EC 4.2.1.59). Catalysed by 3-hydroxyacyl-[acyl-carrier-protein] dehydratase: A4V08_16270.
12) trans-Oct-2-enoyl-[acp] => Octanoyl-[acp]. Octanoyl-[acp] + NAD+ <=> trans-Oct-2-enoyl-[acp] + NADH + H+ (R04958, EC 1.3.1.9). Catalysed by enoyl-[acyl-carrier protein] reductase II: A4V08_16295.
13) Octanoyl-[acp] + Malonyl-[acyl-carrier protein] => 3-Oxodecanoyl-[acp]. Octanoyl-[acp] + Malonyl-[acyl-carrier protein] <=> 3-Oxodecanoyl-[acp] + CO2 + Acyl-carrier protein (R04960, EC 2.3.1.179). Catalysed by 3-oxoacyl-[acyl-carrier-protein] synthase II: A4V08_16280.
14) 3-Oxodecanoyl-[acp] => (3R)-3-Hydroxydecanoyl-[acyl-carrier protein]. (3R)-3-Hydroxydecanoyl-[acyl-carrier protein] + NADP+ <=> 3-Oxodecanoyl-[acp] + NADPH (R04534, EC 1.1.1.100). Catalysed by 3-oxoacyl-[acyl-carrier protein] reductase: A4V08_07510, A4V08_16285, A4V08_21730, A4V08_22285.
15) (3R)-3-Hydroxydecanoyl-[acyl-carrier protein] => trans-Dec-2-enoyl-[acp]. (3R)-3-Hydroxydecanoyl-[acyl-carrier protein] <=> trans-Dec-2-enoyl-[acp] + H2O (R04535, EC 4.2.1.59). Catalysed by 3-hydroxyacyl-[acyl-carrier-protein] dehydratase: A4V08_16270.
16) trans-Dec-2-enoyl-[acp] => Decanoyl-[acp]. Decanoyl-[acp] + NAD+ <=> trans-Dec-2-enoyl-[acp] + NADH + H+ (R04961, EC 1.3.1.9). Catalysed by enoyl-[acyl-carrier protein] reductase II: A4V08_16295.
17) Decanoyl-[acp] + Malonyl-[acyl-carrier protein] => 3-Oxododecanoyl-[acp]. Decanoyl-[acp] + Malonyl-[acyl-carrier protein] <=> 3-Oxododecanoyl-[acp] + CO2 + Acyl-carrier protein (R04963, EC 2.3.1.179). Catalysed by 3-oxoacyl-[acyl-carrier-protein] synthase II: A4V08_16280.
18) 3-Oxododecanoyl-[acp] => (3R)-3-Hydroxydodecanoyl-[acyl-carrier protein]. (3R)-3-Hydroxydodecanoyl-[acyl-carrier protein] + NADP+ <=> 3-Oxododecanoyl-[acp] + NADPH + H+ (R04964, EC 1.1.1.100). Catalysed by 3-oxoacyl-[acyl-carrier protein] reductase: A4V08_07510, A4V08_16285, A4V08_21730, A4V08_22285.
19) (3R)-3-Hydroxydodecanoyl-[acyl-carrier protein] => trans-Dodec-2-enoyl-[acp]. (3R)-3-Hydroxydodecanoyl-[acyl-carrier protein] <=> trans-Dodec-2-enoyl-[acp] + H2O (R04965, EC 4.2.1.59). Catalysed by 3-hydroxyacyl-[acyl-carrier-protein] dehydratase: A4V08_16270.
20) trans-Dodec-2-enoyl-[acp] => Dodecanoyl-[acyl-carrier protein]. Dodecanoyl-[acyl-carrier protein] + NAD+ <=> trans-Dodec-2-enoyl-[acp] + NADH + H+ (R04724, EC 1.3.1.9). Catalysed by enoyl-[acyl-carrier protein] reductase II: A4V08_16295.
21) Dodecanoyl-[acyl-carrier protein] + Malonyl-[acyl-carrier protein] => 3-Oxotetradecanoyl-[acp]. Dodecanoyl-[acyl-carrier protein] + Malonyl-[acyl-carrier protein] <=> 3-Oxotetradecanoyl-[acp] + CO2 + Acyl-carrier protein (R04726, EC 2.3.1.179). Catalysed by 3-oxoacyl-[acyl-carrier-protein] synthase II: A4V08_16280.
22) 3-Oxotetradecanoyl-[acp] => (3R)-3-Hydroxytetradecanoyl-[acyl-carrier protein]. (3R)-3-Hydroxytetradecanoyl-[acyl-carrier protein] + NADP+ <=> 3-Oxotetradecanoyl-[acp] + NADPH + H+ (R04566, EC 1.1.1.100). Catalysed by 3-oxoacyl-[acyl-carrier protein] reductase: A4V08_07510, A4V08_16285, A4V08_21730, A4V08_22285.
23) (3R)-3-Hydroxytetradecanoyl-[acyl-carrier protein] => trans-Tetradec-2-enoyl-[acp]. (3R)-3-Hydroxytetradecanoyl-[acyl-carrier protein] <=> trans-Tetradec-2-enoyl-[acp] + H2O (R04568, EC 4.2.1.59). Catalysed by 3-hydroxyacyl-[acyl-carrier-protein] dehydratase: A4V08_16270.
24) trans-Tetradec-2-enoyl-[acp] => Tetradecanoyl-[acp]. Tetradecanoyl-[acp] + NAD+ <=> trans-Tetradec-2-enoyl-[acp] + NADH + H+ (R04966, EC 1.3.1.9). Catalysed by enoyl-[acyl-carrier protein] reductase II: A4V08_16295.
25) Tetradecanoyl-[acp] + Malonyl-[acyl-carrier protein] => 3-Oxohexadecanoyl-[acp]. Tetradecanoyl-[acp] + Malonyl-[acyl-carrier protein] <=> 3-Oxohexadecanoyl-[acp] + CO2 + Acyl-carrier protein (R04968, EC 2.3.1.179). Catalysed by 3-oxoacyl-[acyl-carrier-protein] synthase II: A4V08_16280.
26) 3-Oxohexadecanoyl-[acp] => (3R)-3-Hydroxypalmitoyl-[acyl-carrier protein]. (3R)-3-Hydroxypalmitoyl-[acyl-carrier protein] + NADP+ <=> 3-Oxohexadecanoyl-[acp] + NADPH + H+ (R04543, EC 1.1.1.100). Catalysed by 3-oxoacyl-[acyl-carrier protein] reductase: A4V08_07510, A4V08_16285, A4V08_21730, A4V08_22285.
27) (3R)-3-Hydroxypalmitoyl-[acyl-carrier protein] => trans-Hexadec-2-enoyl-[acp]. (3R)-3-Hydroxypalmitoyl-[acyl-carrier protein] <=> trans-Hexadec-2-enoyl-[acp] + H2O (R04544, EC 4.2.1.59). Catalysed by 3-hydroxyacyl-[acyl-carrier-protein] dehydratase: A4V08_16270.
28) trans-Hexadec-2-enoyl-[acp] => Hexadecanoyl-[acp]. Hexadecanoyl-[acp] + NAD+ <=> trans-Hexadec-2-enoyl-[acp] + NADH + H+ (R04969, EC 1.3.1.9). Catalysed by enoyl-[acyl-carrier protein] reductase II: A4V08_16295.

Fatty acid biosynthesis, initiation (module M00082, complete in this genome)
1) Acetyl-CoA => Malonyl-CoA. ATP + Acetyl-CoA + HCO3- <=> ADP + Orthophosphate + Malonyl-CoA (R00742, EC 6.4.1.2). Catalysed by acetyl-CoA carboxylase, biotin carboxylase subunit: A4V08_01240, A4V08_16265; acetyl-CoA carboxylase carboxyl transferase subunit alpha: A4V08_01250; acetyl-CoA carboxylase carboxyl transferase subunit beta: A4V08_01255; acetyl-CoA carboxylase biotin carboxyl carrier protein: A4V08_01245, A4V08_16275.
2) Malonyl-CoA => Malonyl-[acyl-carrier protein]. Malonyl-CoA + Acyl-carrier protein <=> CoA + Malonyl-[acyl-carrier protein] (R01626, EC 2.3.1.39). Catalysed by [acyl-carrier-protein] S-malonyltransferase: A4V08_16290, A4V08_31725.
3) From the substrate of step 1: Acetyl-CoA => Acetyl-[acyl-carrier protein]. Reaction R01624. No gene is listed for this step.
4) Acetyl-[acyl-carrier protein] + Malonyl-[acyl-carrier protein] => Acetoacetyl-[acp]. Reaction R04355 (A4V08_16280), as in step 1 of module M00083.
Alternative to steps 3-4: Acetyl-CoA + Malonyl-[acyl-carrier protein] => Acetoacetyl-[acp]. Acetyl-CoA + Malonyl-[acyl-carrier protein] <=> Acetoacetyl-[acp] + CoA + CO2 (R10707, EC 2.3.1.180). Catalysed by 3-oxoacyl-[acyl-carrier-protein] synthase III: A4V08_01125, A4V08_01130, A4V08_16305.

Further reactions
Hexanoyl-CoA => trans-Hex-2-enoyl-CoA. Hexanoyl-CoA + FAD <=> trans-Hex-2-enoyl-CoA + FADH2 (R04751, EC 1.3.8.1). Catalysed by butyryl-CoA dehydrogenase: A4V08_31455.
3-Oxohexanoyl-CoA <=> Butanoyl-CoA + Acetyl-CoA. Acetyl-CoA + Butanoyl-CoA <=> CoA + 3-Oxohexanoyl-CoA (R01177, EC 2.3.1.9). Catalysed by acetyl-CoA C-acetyltransferase: A4V08_15580, A4V08_16630, A4V08_31440.
Butanoyl-CoA <=> Crotonoyl-CoA. Butanoyl-CoA + FAD <=> FADH2 + Crotonoyl-CoA (R01175, EC 1.3.8.1). Catalysed by butyryl-CoA dehydrogenase: A4V08_31455.
Acetoacetyl-CoA <=> Acetyl-CoA. 2 Acetyl-CoA <=> CoA + Acetoacetyl-CoA (R00238, EC 2.3.1.9). Catalysed by acetyl-CoA C-acetyltransferase: A4V08_15580, A4V08_16630, A4V08_31440.
Hexadecanoic acid => Palmitoyl-CoA. ATP + Hexadecanoic acid + CoA <=> AMP + Palmitoyl-CoA + Diphosphate (R01280, EC 6.2.1.3). Catalysed by long-chain-fatty-acid---CoA ligase: A4V08_12060, A4V08_31430, A4V08_32960.
Hexadecanoyl-[acp] => 3-Oxostearoyl-[acp]. Hexadecanoyl-[acp] + Malonyl-[acyl-carrier protein] <=> 3-Oxostearoyl-[acp] + Acyl-carrier protein + CO2 (R07762, EC 2.3.1.179). Catalysed by 3-oxoacyl-[acyl-carrier-protein] synthase II: A4V08_16280.
3-Oxostearoyl-[acp] => (3R)-3-Hydroxyoctadecanoyl-[acyl-carrier protein]. 3-Oxostearoyl-[acp] + NADPH + H+ <=> (3R)-3-Hydroxyoctadecanoyl-[acyl-carrier protein] + NADP+ (R07763, EC 1.1.1.100). Catalysed by 3-oxoacyl-[acyl-carrier protein] reductase: A4V08_07510, A4V08_16285, A4V08_21730, A4V08_22285.
(3R)-3-Hydroxyoctadecanoyl-[acyl-carrier protein] => (2E)-Octadecenoyl-[acp]. (3R)-3-Hydroxyoctadecanoyl-[acyl-carrier protein] <=> (2E)-Octadecenoyl-[acp] + H2O (R07764, EC 2.3.1.-, 4.2.1.-). Catalysed by 3-hydroxyacyl-[acyl-carrier-protein] dehydratase: A4V08_16270.
(2E)-Octadecenoyl-[acp] => Octadecanoyl-[acyl-carrier protein]. (2E)-Octadecenoyl-[acp] + NADH + H+ <=> Octadecanoyl-[acyl-carrier protein] + NAD+ (R07765, EC 1.3.1.9). Catalysed by enoyl-[acyl-carrier protein] reductase II: A4V08_16295.

Modules complete in this genome
beta-Oxidation, acyl-CoA synthesis (M00086)
Fatty acid biosynthesis, initiation (M00082)
Fatty acid biosynthesis, elongation (M00083)
